One subsystem of SRR9220435.asm1 (Gibbons-Lab/2021_microbiome_course_data), a genome-scale metabolic model of an organism or community that the file does not name: 13 reactions and 13 genes.
The model file names no subsystems; reactions are grouped by the subsystem or pathway that their identifiers have in BiGG, VMH, KEGG or MetaCyc, so a group may be only a fragment of its pathway.

1. 3-sulfino-alanine transaminase (irreversible), EC 2.6.1.1
   3-Sulfino-L-alanine + 2-Oxoglutarate + H+ <-> 3-Sulfinopyruvate + L-Glutamate  (cytosol)
   Genes: k141_154_216

2. Alanyl aminopeptidase (cys-gly), EC 3.4.11.1, 3.4.11.2, 3.4.11.23, 3.4.13.-, 3.4.13.18
   Cys Gly + H2O -> L-Cysteine + Glycine  (cytosol)
   Genes: k141_106_116 or k141_66_19

3. Cysteine Desulfhydrase, EC 4.4.1.1, 4.4.1.28, 4.4.1.8
   L-Cysteine + H2O -> Hydrogen sulfide + Ammonium + Pyruvate  (cytosol)
   Genes: k141_106_215 or k141_25_17 or k141_25_189 or k141_25_40

4. Cysteine synthase, EC 2.5.1.47, 2.5.1.65
   O-Acetyl-L-serine + Hydrogen sulfide -> Acetate + L-Cysteine + H+  (cytosol)
   Genes: k141_25_155 or k141_25_16

5. Cysteine desulfurase
   L-Cysteine <-> L-Alanine + Sulfur  (cytosol)
   Genes: k141_25_279

6. Cysteine transaminase, EC 2.6.1.1, 2.6.1.3
   2-Oxoglutarate + L-Cysteine -> L-Glutamate + Mercaptopyruvate  (cytosol)
   Genes: k141_106_262 or k141_154_216

7. Cysteine synthase, EC 2.5.1.47, 2.5.1.65
   O-Acetyl-L-serine + Hydrogen sulfide -> Acetate + L-Cysteine + H+  (cytosol)
   Genes: k141_25_16

8. ASPA2
   3-Sulfino-L-alanine + 2-Oxoglutarate + H+ -> 3-Sulfinopyruvate + L-Glutamate  (cytosol)
   Genes: k141_154_216

9. Phosphoadenylyl-sulfate reductase (thioredoxin), EC 1.8.4.8
   3'-Phosphoadenylyl sulfate + Reduced thioredoxin -> 2 H+ + Adenosine 3',5'-bisphosphate + Sulfite + Oxidized thioredoxin  (cytosol)
   Genes: k141_77_41

10. Serine O-acetyltransferase, EC 2.3.1.30
   Acetyl-CoA + L-Serine <-> O-Acetyl-L-serine + CoA  (cytosol)

11. Cysteine synthase  Thiosulfate, EC 2.5.1.47, 2.5.1.49, 4.2.99.8
   O-Acetyl-L-serine + Reduced thioredoxin + Thiosulfate -> Acetate + L-Cysteine + H+ + Sulfite + Oxidized thioredoxin  (cytosol)
   Genes: k141_25_155 or k141_25_16

12. O-acetyl-L-serine sulfhydrylase, EC 2.5.1.47
   O-Acetyl-L-serine + Thiosulfate -> Acetate + S-Sulfo-L-cysteine  (cytosol)
   Genes: k141_153_1 or k141_25_16

13. S-sulfo-L-cysteine sulfite lyase
   2 Reduced glutathione + S-Sulfo-L-cysteine -> L-Cysteine + Oxidized glutathione + H+ + Sulfite  (cytosol)

Subsystem: Cysteine Metabolism